N-glycan degradation in Burkholderia cenocepacia H111
Subsystem of AGORA2 Burkholderia cenocepacia H111, a genome-scale metabolic model of Burkholderia cenocepacia H111, version 2.01. It holds 11 reactions and 10 genes.

1. 1-beta-Aspartyl-N-acetyl-D-glucosaminylamine L-asparaginohydrolase
   N4-(Acetyl-Beta-D-Glucosaminyl)Asparagine + H2O <=> N-acetyl-D-glucosamine + L-asparagine  (cytosol)
   Genes: WL90_RS12365

2. CMP-N-acetylneuraminate:alpha-N-acetylneuraminyl-2,3-beta-D-galactoside alpha-2,8-N-acetylneuraminyltransferase
   CMP-N-acetyl-beta-neuraminate(2-) + alpha-N-acetylneuraminosyl-(2->3)-beta-D-galactosyl-(1->4)-beta-D-glucosylceramide(1-) <=> CMP + GD3 + H+  (cytosol)
   Genes: I35_RS20625

3. CMP-N-acetylneuraminate:alpha-N-acetylneuraminyl-2,3-beta-D-galactoside alpha-2,8-N-acetylneuraminyltransferase
   alpha-N-Acetylneuraminyl-2,3-beta-D-galactosyl-R + CMP-N-acetyl-beta-neuraminate(2-) <=> alpha-N-Acetylneuraminyl-2,8-alpha-N-acetylneuraminyl-2,3-beta-D- galactosyl-R + CMP + H+  (cytosol)
   Genes: I35_RS20625

4. Acylneuraminyl hydrolase
   N-acetylneuraminate + GT1b <=> GQ1 + H2O  (cytosol)
   Genes: I35_RS12415

5. Acylneuraminyl hydrolase
   N-acetylneuraminate + D-galactosyl-N-acylsphingosine + H+ <=> N-Acetylneuraminyl-Galactosylceramide + H2O  (cytosol)
   Genes: I35_RS12415

6. beta-D-mannoside mannohydrolase
   beta-D-Mannoside + H2O <=> D-Mannose + ROH  (cytosol)
   Genes: I35_RS22425

7. D-Glucoside glucohydrolase, EC 3.2.1.20, 3.2.1.22
   D-Glucoside + H2O <=> D-glucose + ROH  (cytosol)
   Genes: I35_RS22425

8. beta-L-galactose-1-phosphate phosphohydrolase
   D-galactopyranose 1-phosphate + H2O <=> L-Galactose + phosphate  (cytosol)
   Genes: otsB

9. D-Fuconate hydro-lyase
   D-Fuconate <=> 2-Dehydro-3-deoxy-D-fuconate + H2O  (cytosol)
   Genes: WP_027787087.1

10. D-Galactosyl-N-acetyl-D-galactosaminyl-(N-acetylneuraminyl)-D- galactosyl-D-glucosylceramide galactohydrolase
   ganglioside GM1 + H2O <=> N-Acetyl-D-galactosaminyl-1,4-beta-N-acetylneuraminyl-2,3-alpha-D- galactosyl-1,4-beta-D-glucosylceramide + D-Galactose  (cytosol)
   Genes: WP_006494290.1 or WP_006498111.1

11. UDP-alpha-D-galactose:D-galactosyl-(1->4)-beta-D-glucosyl-R 3-beta-galactosyltransferase
   D-Galactosyl-1,4-beta-D-glucosyl-R + UDP-D-galactose(2-) <=> D-Galactosyl-1,3-beta-D-galactosyl-1,4-beta-D-glucosyl-R + H+ + UDP  (cytosol)
   Genes: I35_RS09990 or lpxB

Genes: WL90_RS12365, I35_RS20625, I35_RS12415, I35_RS22425, otsB, WP_027787087.1, WP_006494290.1, WP_006498111.1, I35_RS09990, lpxB